Tetrahydrobiopterin metabolism in Bacillus thuringiensis serovar kurstaki str T03a001
Subsystem of AGORA2 Bacillus thuringiensis serovar kurstaki str T03a001, a genome-scale metabolic model of Bacillus thuringiensis serovar kurstaki str T03a001, version 2.01. It holds 4 reactions and 4 genes.

1. GTP Cyclohydrolase I, EC 3.5.4.16
   GTP + H2O => 7,8-dihydroneopterin 3-triphosphate(4-) + Formate + H+  (cytosol)
   Genes: 527023.3.3708_1.peg

2. Tetrahydrobiopterin-4A-Carbinolamine Dehydratase
   4a-hydroxytetrahydrobiopterin => 6,7-dihydrobiopterin + H2O  (cytosol)
   Genes: BTHUR0006_RS20835

3. 6, 7-Dihydropteridine Reductase, EC 1.5.1.34
   6,7-dihydrobiopterin + H+ + NADH => NAD+ + 5,6,7,8-tetrahydrobiopterin  (cytosol)
   Genes: BTHUR0006_RS14370 or BTHUR0006_RS15305

4. NADPH:6, 7-Dihydropteridine Oxidoreductase Ec:1.5.1.34
   6,7-dihydrobiopterin + H+ + NADPH => NADP+ + 5,6,7,8-tetrahydrobiopterin  (cytosol)
   Genes: BTHUR0006_RS15305 or BTHUR0006_RS14370